One subsystem of iJL197 (jclachance/iJL208), a genome-scale metabolic model of an organism or community that the file does not name: 4 reactions.

reaction | equation | compartment | EC | gene rule | PMID
L-lactate sink | => | several | - | - | -
Boundary reactions, cytosol, leaves the system: L-Alanine.
Boundary reactions, cytosol, both ways: Glycine.
Boundary reactions, extracellular space, leaves the system: Acetate.

Subsystem: Intracellular demand